Pathway: Phosphonate and phosphinate metabolism - Escherichia coli O6:K15:H31 536 (UPEC)
KEGG pathway ecp00440
Organism: Escherichia coli O6:K15:H31 536 (UPEC) (Prokaryotes > Bacteria > Enterobacteria > Escherichia)
Projected from a reference pathway through KEGG orthologs, so not all of it need apply to this organism.
Class: Metabolism > Metabolism of other amino acids

Natural products containing carbon-phosphorous bonds, so-called C-P compounds, are derivatives of phosphonate and phosphinate with substitution of alkyl group for hydrogen of phosphorus-hydrogen bonds. C-P compounds have been found in many organisms, but only protists and bacteria, mostly Actinobacteria, have biosynthetic capacity. A common reaction in the biosynthetic pathway is C-P bond forming reaction from phosphoenolpyruvate (PEP) to phosphonopyruvate (PnPy) catalyzed by PEP phosphomutase. 2-Aminoethylphosphonate (AEP) is the most abundant C-P compound in the natural world. AEP derivatives include phosphonoprotein, phosphonoglycan, and phosphonolipid. Other known C-P compounds are bioactive substances used in medicine (antibiotics) and agriculture (herbicide) such as fosfomycin, FR-33289, rhizocticin, and bialaphos.

Reactions:
* Methylphosphonate => alpha-D-Ribose 1-methylphosphonate 5-triphosphate. ATP + Methylphosphonate <=> alpha-D-Ribose 1-methylphosphonate 5-triphosphate + Adenine (R10185, EC 2.7.8.37). Catalysed by alpha-D-ribose 1-methylphosphonate 5-triphosphate synthase subunit PhnL: ECP_4339; alpha-D-ribose 1-methylphosphonate 5-triphosphate synthase subunit PhnI: ECP_4342; alpha-D-ribose 1-methylphosphonate 5-triphosphate synthase subunit PhnH: ECP_4343; alpha-D-ribose 1-methylphosphonate 5-triphosphate synthase subunit PhnG: ECP_4344.
* alpha-D-Ribose 1-methylphosphonate 5-triphosphate => alpha-D-Ribose 1-methylphosphonate 5-phosphate. alpha-D-Ribose 1-methylphosphonate 5-triphosphate + H2O <=> alpha-D-Ribose 1-methylphosphonate 5-phosphate + Diphosphate (R10186, EC 3.6.1.63). Catalysed by alpha-D-ribose 1-methylphosphonate 5-triphosphate diphosphatase: ECP_4338.
* alpha-D-Ribose 1-methylphosphonate 5-phosphate => Methane + alpha-D-Ribose 1,2-cyclic phosphate 5-phosphate. alpha-D-Ribose 1-methylphosphonate 5-phosphate + S-Adenosyl-L-methionine + Reduced acceptor <=> alpha-D-Ribose 1,2-cyclic phosphate 5-phosphate + Methane + L-Methionine + 5'-Deoxyadenosine + Acceptor (R10204, EC 4.7.1.1). Catalysed by alpha-D-ribose 1-methylphosphonate 5-phosphate C-P lyase: ECP_4341.
* alpha-D-Ribose 1,2-cyclic phosphate 5-phosphate => D-Ribose 1,5-bisphosphate. alpha-D-Ribose 1,2-cyclic phosphate 5-phosphate + H2O <=> D-Ribose 1,5-bisphosphate (R10205, EC 3.1.4.55). Catalysed by phosphoribosyl 1,2-cyclic phosphate phosphodiesterase: ECP_4335.
* 2-Aminoethylphosphonate => 2-Acetamidoethylphosphonate. Acetyl-CoA + 2-Aminoethylphosphonate <=> 2-Acetamidoethylphosphonate + CoA (R11479, EC 2.3.1.280). Catalysed by (aminoalkyl)phosphonate N-acetyltransferase / [protein]-L-lysine N-acetyltransferase: ECP_4336.
